Cofactor recycling in an organism or community that the file does not name
Subsystem of iNS937 (AdrianoSilva19/Lipid_GEM), a genome-scale metabolic model of an organism or community that the file does not name. It holds 4 reactions and 7 genes.

1. ferrocytochrome c recycle, chloroplast (CY_focytc(h))
   Ferricytochrome c <=> Ferrocytochrome c  (H)
   Genes: 537_petJ_1_cp or 537_petJ_2_cp or evm.model.NODE_11544_length_60322_cov_49.109230.16

2. ferrocytochrome b5 recycle, cytosol (CY_focytb5(c))
   Ferricytochrome b5 <=> Ferrocytochrome b5  (cytoplasm)
   Genes: evm.model.NODE_8291_length_32038_cov_42.895561.3

3. electron transfer flavoprotein (ETF)
   Electron transfer flavoprotein oxidized + Flavin adenine dinucleotide reduced => Electron transfer flavoprotein reduced + Flavin adenine dinucleotide oxidized  (mitochondrion)
   Genes: evm.model.NODE_21776_length_102605_cov_24.467833.9 and evm.model.NODE_8245_length_2505_cov_26.766466.1

4. Electron transfer flavoprotein-ubiquinone oxidoreductase (ETFQO)
   Electron transfer flavoprotein reduced + Ubiquinone => Electron transfer flavoprotein oxidized + Ubiquinol  (mitochondrion)
   Genes: NSV4U002157.m.17920

Genes: 537_petJ_1_cp, 537_petJ_2_cp, evm.model.NODE_11544_length_60322_cov_49.109230.16, evm.model.NODE_8291_length_32038_cov_42.895561.3, evm.model.NODE_21776_length_102605_cov_24.467833.9, evm.model.NODE_8245_length_2505_cov_26.766466.1, NSV4U002157.m.17920